Gut microbiome atlas model msp_0896: Cysteine and methionine metabolism
Organism: Candidatus Methanomassiliicoccus intestinalis (metagenomic species pangenome msp_0896)
26 reactions.
The model file names no subsystems; reactions are grouped by the subsystem or pathway that their identifiers have in BiGG, VMH, KEGG or MetaCyc, so a group may be only a fragment of its pathway.

- Acetyl-CoA + L-Serine → CoA + O-Acetyl-L-serine in the cytosol. serine O-acetyltransferase (EC 2.3.1.30), no gene assigned.
- H2S + O-Acetyl-L-serine → Acetate + H+ + L-Cysteine in the cytosol. O3-Acetyl-L-serine acetate-lyase (adding hydrogen sulfide) (EC 2.5.1.47, 2.5.1.65, 4.2.99.8), no gene assigned.
- H2O + L-Cysteine → NH3 + Pyruvate + H2S in the cytosol. L-Cysteine L-homocysteine-lyase (deaminating) (EC 4.1.99.1, 4.4.1.1, 4.4.1.8), no gene assigned.
- H2O + L-Cystine ⇌ NH3 + Pyruvate + Thiocysteine in the cytosol. L-Cystine Lysteine-lyase (deaminating) (EC 4.4.1.1, 4.4.1.8), no gene assigned.
- 3-Sulfolactate ⇌ Pyruvate + Sulfite in the cytosol. 3-sulfolactate bisulfite-lyase (EC 4.4.1.24), no gene assigned.
- H2S + O-Acetyl-L-homoserine → Acetate + H+ + Homocysteine in the cytosol. O-Acetyl-L-homoserine acetate-lyase (adding methanethiol) (EC 2.5.1.49, 4.2.99.8, 4.2.99.10), no gene assigned.
- Adenosine + Homocysteine → H2O + S-Adenosyl-homocysteine in the cytosol. S-Adenosyl-L-homocysteine hydrolase (EC 3.3.1.1), no gene assigned.
- H2O + S-Adenosyl-homocysteine ⇌ Adenine + S-Ribosylhomocysteine in the cytosol. S-Adenosyl-L-homocysteine homocysteinylribohydrolase (EC 3.2.2.9), no gene assigned.
- Phosphate + H+ + 5-Methylthioadenosine ⇌ Adenine + methylthioribose-1-phosphate in the cytosol. 5'-Methylthioadenosine:orthophosphate (EC 2.4.2.28), no gene assigned.
- methylthioribose-1-phosphate ⇌ methylthioribulose-1-phosphate in the cytosol. 5-Methylthio-5-deoxy-D-ribose-1-phosphate ketol-isomerase (EC 5.3.1.23), no gene assigned.
- methylthioribulose-1-phosphate → H2O + 2,3-diketo5-methylthio-1-phosphopentane in the cytosol. S-Methyl-5-thio-D-ribulose-1-phosphate hydro-lyase (EC 4.2.1.109), no gene assigned.
- 5-Methyltetrahydrofolate + Homocysteine → L-Methionine + Tetrahydrofolate in the cytosol. 5-Methyltetrahydrofolate:L-homocysteine S-methyltransferase (EC 2.1.1.13, 2.1.1.14), no gene assigned.
- H2O + ATP + L-Methionine ⇌ Phosphate + PPi + S-Adenosyl-L-methionine in the cytosol. ATP:L-methione S-adenosyltransferase (EC 2.5.1.6), no gene assigned.
- S-Adenosyl-L-methionine + H+ → CO2 + S-Adenosylmethioninamine in the cytosol. S-Adenosyl-L-methionine carboxy-lyase (EC 4.1.1.50), no gene assigned.
- Putrescine + S-Adenosylmethioninamine → H+ + 5-Methylthioadenosine + Spermidine in the cytosol. S-Adenosylmethioninamine:putrescine 3-aminopropyltransferase (EC 2.5.1.16), no gene assigned.
- Spermidine + S-Adenosylmethioninamine → H+ + 5-Methylthioadenosine + Spermine in the cytosol. S-Adenosylmethioninamine:putrescine 3-aminopropyltransferase (EC 2.5.1.16, 2.5.1.22), no gene assigned.
- S-Adenosyl-L-methionine + DNA cytosine → S-Adenosyl-homocysteine + H+ + DNA 5-methylcytosine in the cytosol. S-Adenosyl-L-methionine:DNA (cytosine-5-)-methyltransferase (EC 2.1.1.37), no gene assigned.
- O2 + L-Cysteine → H+ + 3-Sulfinoalanine in the cytosol. L-Cysteine:oxygen oxidoreductase (EC 1.13.11.20), no gene assigned.
- 2-Oxoglutarate + L-Cysteine ⇌ L-Glutamate + Mercaptopyruvate in the cytosol. L-Cysteine:2-oxoglutarate aminotransferase (EC 2.6.1.3, 2.6.1.1), no gene assigned.
- 2-Oxoglutarate + L-Cysteate ⇌ L-Glutamate + 3-Sulfopyruvate in the cytosol. L-Cysteate:2-oxoglutarate aminotransferase (EC 2.6.1.1), no gene assigned.
- L-Glutamate + 3-Sulfinopyruvate → 2-Oxoglutarate + 3-Sulfinoalanine in the cytosol. 3-Sulfino-L-alanine:2-oxoglutarate aminotransferase (EC 2.6.1.1), no gene assigned.
- NADH + H+ + Mercaptopyruvate → NAD + 3-Mercaptolactate in the cytosol. 3-Mercaptolactate:NAD+ oxidoreductase (EC 1.1.1.27), no gene assigned.
- L-Serine ⇌ H2O + Dehydroalanine in the cytosol. L-Serine hydro-lyase (deaminating) (EC 4.3.1.17), no gene assigned.
- Acetyl-CoA + L-Homoserine → CoA + O-Acetyl-L-homoserine in the cytosol. Acetyl-CoA:L-homoserine O-acetyltransferase (EC 2.3.1.31), no gene assigned.
- H2S2O3 + O-Acetyl-L-homoserine + trdrd → Acetate + Sulfite + Homocysteine + trdox in the cytosol. O-Acetyl-L-homoserine acetate-lyase (adding methanethiol) (EC 2.5.1.49), no gene assigned.
- Succinyl-CoA + L-Homoserine → CoA + O-Succinyl-L-homoserine in the cytosol. Succinyl-CoA:L-homoserine O-succinyltransferase (EC 2.3.1.46), no gene assigned.